Retinol metabolism in Microcystis aeruginosa PCC 9808
Subsystem of Microcystis_aeruginosa_PCC_9808_net_KBase_model (jackmeersman/ComputationalBiologyResearch), a genome-scale metabolic model of Microcystis aeruginosa PCC 9808. It holds 4 reactions and 3 genes.
The model file names no subsystems; reactions are grouped by the subsystem or pathway that their identifiers have in BiGG, VMH, KEGG or MetaCyc, so a group may be only a fragment of its pathway.

reaction | equation | compartment | EC | gene rule | PMID
Palmitoyl-CoA:retinol O-acyltransferase | Palmitoyl-CoA + Retinol ⇌ CoA + Retinol palmitate | cytosol_0 | 2.3.1.76 | kb|g.24955.CDS.1511 | -
Acyl-CoA:retinol O-acyltransferase | Retinol + Acyl-CoA ⇌ CoA + H+ + Retinyl ester | cytosol_0 | 2.3.1.76 | kb|g.24955.CDS.1511 | -
Retinol:NAD+ oxidoreductase | NAD + Retinol ⇌ NADH + H+ + Retinal | cytosol_0 | 1.1.1.1, 1.1.1.105 | kb|g.24955.CDS.233 or kb|g.24955.CDS.1072 | -
Palmitoyl-CoA:retinol O-acyltransferase | Palmitoyl-CoA + 11-cis-Retinol ⇌ CoA + 11-cis-Retinyl palmitate | cytosol_0 | 2.3.1.76 | kb|g.24955.CDS.1511 | -